Mada85 (Talon-Jost/SynCom): erythritol biosynthesis II
Organism: an organism or community that the file does not name
4 reactions and 3 genes.

1. Ethanol:NADP+ oxidoreductase (rxn00536_c0), EC 1.1.1.2
   NADP + Ethanol <-> H+ + NADPH + Acetaldehyde  (cytosol)
   Genes: gnl_DSMZ_unitig_0_quiver_consensus_3198477_3197482
   KEGG R00746; MetaNetX MNXR95726

2. Glycerol:NADP+ oxidoreductase (rxn00765_c0), EC 1.1.1.2
   NADP + Glycerol <-> H+ + NADPH + D-Glyceraldehyde  (cytosol)
   Genes: gnl_DSMZ_unitig_0_quiver_consensus_3103275_3102448 or gnl_DSMZ_unitig_0_quiver_consensus_3198477_3197482 or gnl_DSMZ_unitig_0_quiver_consensus_3231170_3232030
   KEGG R01041; MetaNetX MNXR95711

3. indole-3-ethanol:NADP+ oxidoreductase (rxn01939_c0), EC 1.1.1.2
   NADP + Tryptophol <-> H+ + NADPH + Indoleacetaldehyde  (cytosol)
   Genes: gnl_DSMZ_unitig_0_quiver_consensus_3198477_3197482
   KEGG R02680; MetaNetX MNXR107662

4. 6-Hydroxyhexanoate:NADP+ oxidoreductase (rxn03546_c0), EC 1.1.1.2
   NADP + 6-Hydroxyhexanoate <-> H+ + NADPH + 6-Oxohexanoate  (cytosol)
   Genes: gnl_DSMZ_unitig_0_quiver_consensus_3198477_3197482
   KEGG R05231; MetaNetX MNXR109407

Genes: gnl_DSMZ_unitig_0_quiver_consensus_3198477_3197482, gnl_DSMZ_unitig_0_quiver_consensus_3103275_3102448, gnl_DSMZ_unitig_0_quiver_consensus_3231170_3232030